biotin-carboxyl carrier protein assembly in an organism or community that the file does not name
Subsystem of genome6 (anttonalberdi/metadeep), a genome-scale metabolic model of an organism or community that the file does not name. It holds 4 reactions and 5 genes.
The model file names no subsystems; reactions are grouped by the subsystem or pathway that their identifiers have in BiGG, VMH, KEGG or MetaCyc, so a group may be only a fragment of its pathway.

1. biotin-[acetyl-CoA-carboxylase] ligase
   a [biotin carboxyl-carrier protein]-L-lysine + biotin + ATP → diphosphate + AMP + a [biotin carboxyl-carrier protein]-N6-biotinyl-L-lysine + H+  (cytosol)
   Genes: (NODE_36_length_121346_cov_38.786621_90) or (NODE_1209_length_20288_cov_35.768794_11)

2. RXN-7101
   2 a [biotin carboxyl-carrier protein]-N6-biotinyl-L-lysine → a [biotin carboxyl-carrier-protein dimer]-N6-biotinyl-L-lysine  (cytosol)

3. biotin carboxylase
   a [biotin carboxyl-carrier-protein dimer]-N6-biotinyl-L-lysine + hydrogencarbonate + ATP → phosphate + a [carboxyl-carrier protein dimer]-N6-carboxybiotinyl-L-lysine + ADP + H+  (cytosol)
   Genes: (NODE_633_length_33035_cov_30.017223_15) or (NODE_24_length_133418_cov_36.668979_60)

4. acetyl-CoA carboxyltransferase
   acetyl-CoA + a [carboxyl-carrier protein dimer]-N6-carboxybiotinyl-L-lysine → malonyl-CoA + a [biotin carboxyl-carrier-protein dimer]-N6-biotinyl-L-lysine  (cytosol)
   Genes: NODE_24_length_133418_cov_36.668979_61

Genes: NODE_633_length_33035_cov_30.017223_15, NODE_24_length_133418_cov_36.668979_60, NODE_24_length_133418_cov_36.668979_61, NODE_36_length_121346_cov_38.786621_90, NODE_1209_length_20288_cov_35.768794_11